alpha-Linolenic acid metabolism in Burkholderia phymatum (strain DSM 17167 / STM815)
Subsystem of Path2Models BMID000000141710, a genome-scale metabolic model of Burkholderia phymatum (strain DSM 17167 / STM815). It holds 9 reactions and 28 genes.
The model assigns no subsystems; reactions are grouped by the KEGG pathway of their KEGG reaction, so a group may be only a fragment of its pathway. Arrows are two-way because the pipeline did not curate directions.

- CoA + OPC4-3-ketoacyl-CoA ⇌ acetyl-CoA(4-) + jasmonoyl-CoA in the intracellular. R07899 (EC 2.3.1.16), encoded by Bphy_0387 or Bphy_3767 or MetaCyc_GI4Z_3841_MONOMER or MetaCyc_GI4Z_1056_MONOMER or MetaCyc_GI4Z_1747_MONOMER or MetaCyc_GI4Z_2748_MONOMER.
- CoA + OPC6-3-ketoacyl-CoA ⇌ acetyl-CoA(4-) + OPC4-CoA in the intracellular. R07895 (EC 2.3.1.16), encoded by Bphy_0387 or Bphy_3767 or MetaCyc_GI4Z_3841_MONOMER or MetaCyc_GI4Z_1056_MONOMER or MetaCyc_GI4Z_1747_MONOMER or MetaCyc_GI4Z_2748_MONOMER.
- CoA + OPC8-3-ketoacyl-CoA ⇌ acetyl-CoA(4-) + OPC6-CoA in the intracellular. R07891 (EC 2.3.1.16), encoded by Bphy_0387 or Bphy_3767 or MetaCyc_GI4Z_3841_MONOMER or MetaCyc_GI4Z_1056_MONOMER or MetaCyc_GI4Z_1747_MONOMER or MetaCyc_GI4Z_2748_MONOMER.
- H2O + OPC4-trans-2-enoyl-CoA ⇌ OPC4-3-hydroxyacyl-CoA in the intracellular. R07897 (EC 4.2.1.17, 4.2.1.74), encoded by MetaCyc_GI4Z_6494_MONOMER or MetaCyc_GI4Z_6747_MONOMER or MetaCyc_GI4Z_7143_MONOMER or MetaCyc_GI4Z_3248_MONOMER or MetaCyc_GI4Z_3629_MONOMER or MetaCyc_GI4Z_4145_MONOMER or MetaCyc_GI4Z_4915_MONOMER or MetaCyc_GI4Z_4961_MONOMER or MetaCyc_GI4Z_5208_MONOMER or MetaCyc_GI4Z_5209_MONOMER or MetaCyc_GI4Z_5356_MONOMER or MetaCyc_GI4Z_201_MONOMER or MetaCyc_GI4Z_393_MONOMER or MetaCyc_GI4Z_771_MONOMER or MetaCyc_GI4Z_2033_MONOMER or MetaCyc_GI4Z_2481_MONOMER or MetaCyc_GI4Z_2746_MONOMER or MetaCyc_GI4Z_2749_MONOMER.
- H(+) + NADH(2-) + OPC4-3-ketoacyl-CoA ⇌ OPC4-3-hydroxyacyl-CoA + NAD(+) in the intracellular. R07898 (EC 1.1.1.211, 1.1.1.35), encoded by MetaCyc_GI4Z_7302_MONOMER or MetaCyc_GI4Z_3353_MONOMER or MetaCyc_GI4Z_391_MONOMER or MetaCyc_GI4Z_1054_MONOMER.
- H(+) + NADH(2-) + OPC8-3-ketoacyl-CoA ⇌ OPC8-3-hydroxyacyl-CoA + NAD(+) in the intracellular. R07890 (EC 1.1.1.211, 1.1.1.35), encoded by MetaCyc_GI4Z_7302_MONOMER or MetaCyc_GI4Z_3353_MONOMER or MetaCyc_GI4Z_391_MONOMER or MetaCyc_GI4Z_1054_MONOMER.
- H2O + OPC8-trans-2-enoyl-CoA ⇌ OPC8-3-hydroxyacyl-CoA in the intracellular. R07889 (EC 4.2.1.17, 4.2.1.74), encoded by MetaCyc_GI4Z_6494_MONOMER or MetaCyc_GI4Z_6747_MONOMER or MetaCyc_GI4Z_7143_MONOMER or MetaCyc_GI4Z_3248_MONOMER or MetaCyc_GI4Z_3629_MONOMER or MetaCyc_GI4Z_4145_MONOMER or MetaCyc_GI4Z_4915_MONOMER or MetaCyc_GI4Z_4961_MONOMER or MetaCyc_GI4Z_5208_MONOMER or MetaCyc_GI4Z_5209_MONOMER or MetaCyc_GI4Z_5356_MONOMER or MetaCyc_GI4Z_201_MONOMER or MetaCyc_GI4Z_393_MONOMER or MetaCyc_GI4Z_771_MONOMER or MetaCyc_GI4Z_2033_MONOMER or MetaCyc_GI4Z_2481_MONOMER or MetaCyc_GI4Z_2746_MONOMER or MetaCyc_GI4Z_2749_MONOMER.
- H(+) + NADH(2-) + OPC6-3-ketoacyl-CoA ⇌ OPC6-3-hydroxyacyl-CoA + NAD(+) in the intracellular. R07894 (EC 1.1.1.211, 1.1.1.35), encoded by MetaCyc_GI4Z_7302_MONOMER or MetaCyc_GI4Z_3353_MONOMER or MetaCyc_GI4Z_391_MONOMER or MetaCyc_GI4Z_1054_MONOMER.
- H2O + OPC6-trans-2-enoyl-CoA ⇌ OPC6-3-hydroxyacyl-CoA in the intracellular. R07893 (EC 4.2.1.17, 4.2.1.74), encoded by MetaCyc_GI4Z_6494_MONOMER or MetaCyc_GI4Z_6747_MONOMER or MetaCyc_GI4Z_7143_MONOMER or MetaCyc_GI4Z_3248_MONOMER or MetaCyc_GI4Z_3629_MONOMER or MetaCyc_GI4Z_4145_MONOMER or MetaCyc_GI4Z_4915_MONOMER or MetaCyc_GI4Z_4961_MONOMER or MetaCyc_GI4Z_5208_MONOMER or MetaCyc_GI4Z_5209_MONOMER or MetaCyc_GI4Z_5356_MONOMER or MetaCyc_GI4Z_201_MONOMER or MetaCyc_GI4Z_393_MONOMER or MetaCyc_GI4Z_771_MONOMER or MetaCyc_GI4Z_2033_MONOMER or MetaCyc_GI4Z_2481_MONOMER or MetaCyc_GI4Z_2746_MONOMER or MetaCyc_GI4Z_2749_MONOMER.

Genes: Bphy_0387, Bphy_3767, MetaCyc_GI4Z_3841_MONOMER, MetaCyc_GI4Z_1056_MONOMER, MetaCyc_GI4Z_1747_MONOMER, MetaCyc_GI4Z_2748_MONOMER, MetaCyc_GI4Z_6494_MONOMER, MetaCyc_GI4Z_6747_MONOMER, MetaCyc_GI4Z_7143_MONOMER, MetaCyc_GI4Z_3248_MONOMER, MetaCyc_GI4Z_3629_MONOMER, MetaCyc_GI4Z_4145_MONOMER, MetaCyc_GI4Z_4915_MONOMER, MetaCyc_GI4Z_4961_MONOMER, MetaCyc_GI4Z_5208_MONOMER, MetaCyc_GI4Z_5209_MONOMER, MetaCyc_GI4Z_5356_MONOMER, MetaCyc_GI4Z_201_MONOMER, MetaCyc_GI4Z_393_MONOMER, MetaCyc_GI4Z_771_MONOMER, MetaCyc_GI4Z_2033_MONOMER, MetaCyc_GI4Z_2481_MONOMER, MetaCyc_GI4Z_2746_MONOMER, MetaCyc_GI4Z_2749_MONOMER, MetaCyc_GI4Z_7302_MONOMER, MetaCyc_GI4Z_3353_MONOMER, MetaCyc_GI4Z_391_MONOMER, MetaCyc_GI4Z_1054_MONOMER